Cysteine and methionine metabolism in Halomonas elongata
Subsystem of Halomonas_elongata_DL7_SEED_model (elenagasl/regolith-fertilization-models), a genome-scale metabolic model of Halomonas elongata. It holds 17 reactions and 20 genes.
The model file names no subsystems; reactions are grouped by the subsystem or pathway that their identifiers have in BiGG, VMH, KEGG or MetaCyc, so a group may be only a fragment of its pathway.

reaction | equation | compartment | EC | gene rule | PMID
acetyl CoA L serine O acetyltransferase | Acetyl-CoA + L-Serine → CoA + O-Acetyl-L-serine | cytosol_0 | 2.3.1.30 | fig|2746.29.peg.420 | -
O3 acetyl L serine hydrogen sulfide 2 amino 2 carboxyethyltransferase | H2S + O-Acetyl-L-serine → Acetate + L-Cysteine | cytosol_0 | 2.5.1.47, 2.5.1.65 | fig|2746.29.peg.2244 | -
O4 succinyl L homoserine hydrogen sulfide S 3 amino 3 carboxypropyltransferase | H2S + O-Succinyl-L-homoserine → Succinate + Homocysteine | cytosol_0 | 2.5.1.-, 2.5.1.48 | fig|2746.29.peg.1366 | -
5 Methyltetrahydropteroyltri L glutamate L homocysteine S methyltransferase | Homocysteine + 5-Methyltetrahydropteroyltri-L-glutamate ⇌ L-Methionine + Tetrahydropteroyltri-L-glutamate | cytosol_0 | 2.1.1.14 | fig|2746.29.peg.3182 | -
ATP L methionine S adenosyltransferase | H2O + ATP + L-Methionine → Phosphate + PPi + S-Adenosyl-L-methionine + H+ | cytosol_0 | 2.5.1.6 | fig|2746.29.peg.210 | -
S adenosyl L methionine carboxy lyase 5 deoxy 5 adenosyl3 aminopropylmethylsulfonium forming | S-Adenosyl-L-methionine + H+ → CO2 + S-Adenosylmethioninamine | cytosol_0 | 4.1.1.50 | fig|2746.29.peg.2768 | -
S-Adenosylmethioninamine:putrescine 3-aminopropyltransferase | Putrescine + S-Adenosylmethioninamine → H+ + 5-Methylthioadenosine + Spermidine | cytosol_0 | 2.5.1.16 | fig|2746.29.peg.96 | -
Methylthioadenosine methylthioribohydrolase | H2O + 5-Methylthioadenosine ⇌ Adenine + 5-Methylthio-D-ribose | cytosol_0 | 3.2.2.16, 3.2.2.9 | (fig|2746.29.peg.513 or fig|2746.29.peg.1477) and (fig|2746.29.peg.513 or fig|2746.29.peg.1477) | -
S-Adenosyl-L-homocysteine homocysteinylribohydrolase | H2O + S-Adenosyl-homocysteine ⇌ Adenine + S-Ribosylhomocysteine | cytosol_0 | 3.2.2.9 | (fig|2746.29.peg.1477 or fig|2746.29.peg.513) and (fig|2746.29.peg.1477 or fig|2746.29.peg.513) | -
5-Methyltetrahydrofolate:L-homocysteine S-methyltransferase | Homocysteine + 5-Methyltetrahydrofolate ⇌ L-Methionine + Tetrahydrofolate | cytosol_0 | 2.1.1.13 | fig|2746.29.peg.1768 | -
S-Adenosyl-L-homocysteine hydrolase | H2O + S-Adenosyl-homocysteine ⇌ Homocysteine + Adenosine | cytosol_0 | 3.3.1.1 | fig|2746.29.peg.212 or (fig|2746.29.peg.675 or fig|2746.29.peg.363) | -
Acetyl-CoA:L-homoserine O-acetyltransferase | Acetyl-CoA + L-Homoserine → CoA + O-Acetyl-L-homoserine | cytosol_0 | 2.3.1.31 | fig|2746.29.peg.3467 or fig|2746.29.peg.1052 | -
O acetyl L homoserine acetate lyase L homocysteine forming | H2S2O3 + O-Acetyl-L-homoserine + trdrd → Acetate + H+ + Sulfite + Homocysteine + trdox | cytosol_0 | - | fig|2746.29.peg.1366 | -
3-Mercaptopyruvate:cyanide sulfurtransferase | Sulfite + Mercaptopyruvate ⇌ Pyruvate + H2S2O3 | cytosol_0 | 2.8.1.2 | fig|2746.29.peg.1289 | -
3-sulfolactate bisulfite-lyase | 3-Sulfolactate ⇌ Pyruvate + Sulfite | cytosol_0 | 4.4.1.24 | fig|2746.29.peg.3672 or fig|2746.29.peg.3177 | -
O acetyl L homoserine hydrogen sulfide S 3 amino 3 carboxypropyltransferase | H2S + O-Acetyl-L-homoserine → Acetate + Homocysteine | cytosol_0 | 2.5.1.49, 4.2.99.10 | fig|2746.29.peg.1366 | -
3-Mercaptolactate:NAD+ oxidoreductase | NAD + 3-Mercaptolactate ⇌ NADH + H+ + Mercaptopyruvate | cytosol_0 | 1.1.1.27 | fig|2746.29.peg.154 or fig|2746.29.peg.234 | -